Purine metabolism (De novo) in an organism or community that the file does not name
Subsystem of SRR9222246.asm1 (Gibbons-Lab/2021_microbiome_course_data), a genome-scale metabolic model of an organism or community that the file does not name. It holds 3 reactions and 4 genes.
The model file names no subsystems; reactions are grouped by the subsystem or pathway that their identifiers have in BiGG, VMH, KEGG or MetaCyc, so a group may be only a fragment of its pathway.

reaction | equation | compartment | EC | gene rule | PMID
PPRGL: Phosphoribosylamine---glycine ligase | ATP + Glycine + 5-Phospho-beta-D-ribosylamine ⇌ ADP + N1-(5-Phospho-D-ribosyl)glycinamide + H+ + Phosphate | cytosol | 6.3.4.13 | k141_170_21 | -
PRFGCL: Phosphoribosylformylglycinamidine cyclo-ligase | ATP + 2-(Formamido)-N1-(5-phospho-D-ribosyl)acetamidine → ADP + 5-amino-1-(5-phospho-D-ribosyl)imidazole + Phosphate + H+ | cytosol | 6.3.3.1 | k141_170_24 | -
AIRC1: Phosphoribosylaminoimidazole carboxylase  ATP dependent | 5-amino-1-(5-phospho-D-ribosyl)imidazole + ATP + CO2 + H2O → 5-amino-1-(5-phospho-D-ribosyl)imidazole-4-carboxylate + ADP + 2 H+ + Phosphate | cytosol | - | k141_170_19 and k141_170_20 | -

Genes: k141_170_19, k141_170_20, k141_170_21, k141_170_24